AGORA2 Salmonella bongori NCTC 12419: Vitamin B12 metabolism
Organism: Salmonella bongori NCTC 12419
11 reactions and 4 genes.

1. Cobinamide adenyltransferase, EC 2.5.1.17
   ATP + Cobinamide + H+ <-> Adenosyl cobinamide + triphosphate(5-)  (cytosol)
   Genes: cobO
   MetaNetX MNXR81868

2. Adenosyl cobinamide kinase, EC 2.7.1.156
   Adenosyl cobinamide + ATP -> Adenosyl cobinamide phosphate + ADP + H+  (cytosol)
   MetaNetX MNXR81559

3. Adenosyl cobinamide phosphate guanyltransferase, EC 2.7.1.156
   Adenosyl cobinamide phosphate + GTP + H+ -> Adenosine-GDP-cobinamide + Diphosphate  (cytosol)
   MetaNetX MNXR356

4. Adenosylcobalamin 5-phosphate synthase, EC 3.1.3.73
   Adenosine-GDP-cobinamide + N1-(alpha-D-ribosyl)-5,6-dimethylbenzimidazole -> Adenosylcobalamin + GMP + H+  (cytosol)
   MetaNetX MNXR81563

5. Oxygen Independent coproporphyrinogen-III oxidase, EC 1.3.99.22
   2 S-Adenosyl-L-methionine + Coproporphyrinogen III -> 2 CO2 + 2 5-Deoxyadenosine + 2 L-methionine + Protoporphyrinogen IX  (cytosol)
   Genes: hemN
   MetaNetX MNXR1273

6. protoporphyrinogen oxidase (anaerobic), EC 1.3.3.4
   3 Fumarate + Protoporphyrinogen IX -> Protoporphyrin + 3 Succinate  (cytosol)
   Genes: hemG
   MetaNetX MNXR69778

7. cob(I)yrinic acid a,c-diamide adenosyltransferase, EC 2.5.1.17
   ATP + Cob(I)yrinate a,c diamide + H+ -> Adenosyl cobyrinate diamide + triphosphate(5-)  (cytosol)
   Genes: cobO
   MetaNetX MNXR82082

8. alpha-ribazole 5-phosphate phosphatase, EC 3.1.3.-
   N1-(5-Phospho-alpha-D-ribosyl)-5,6-dimethylbenzimidazole + H2O -> phosphate + N1-(alpha-D-ribosyl)-5,6-dimethylbenzimidazole  (cytosol)
   MetaNetX MNXR4671

9. sirohydrochlorin ferrochelatase, EC 2.1.1.107, 1.3.1.76, 4.99.1.4
   Fe2+ + sirohydrochlorin -> 3 H+ + Siroheme  (cytosol)
   Genes: cysG
   MetaNetX MNXR69900

10. S adenosyl L methionine uroporphyrinogen III C methyltransferase
   S-Adenosyl-L-methionine + Uroporphyrinogen III <-> S-Adenosyl-L-homocysteine + H+ + Precorrin 1  (cytosol)
   Genes: cysG
   MetaNetX MNXR5475

11. S adenosyl L methionine precorrin 1 C methyltransferase
   S-Adenosyl-L-methionine + Precorrin 1 <-> S-Adenosyl-L-homocysteine + dihydrosirohydrochlorin  (cytosol)
   Genes: cysG
   MetaNetX MNXR6043